Transport in Saccharomyces cerevisiae S288C (part 14 of 40)
Subsystem of modelSCE_PH20 (edkerk/pcSecYeastSpecies), a genome-scale metabolic model of Saccharomyces cerevisiae S288C. It holds 9745 reactions and 290 genes.
The model file names no subsystems; reactions are grouped by the subsystem or pathway that their identifiers have in BiGG, VMH, KEGG or MetaCyc, so a group may be only a fragment of its pathway.

3441. r_0749_1_complex_formation
   YBR036C_folding [endoplasmic reticulum membrane] + YBR161W_folding [vacuolar membrane] => r_0749_1_complex [cytoplasm]

3442. r_0749_2_complex_formation
   YBR036C_folding [endoplasmic reticulum membrane] + YPL057C_folding [Golgi membrane] => r_0749_2_complex [cytoplasm]

3443. r_0750_1_complex_formation
   YBR036C_folding [endoplasmic reticulum membrane] + YBR161W_folding [vacuolar membrane] => r_0750_1_complex [cytoplasm]

3444. r_0750_2_complex_formation
   YBR036C_folding [endoplasmic reticulum membrane] + YPL057C_folding [Golgi membrane] => r_0750_2_complex [cytoplasm]

3445. r_0751_1_complex_formation
   YBR036C_folding [endoplasmic reticulum membrane] + YBR161W_folding [vacuolar membrane] => r_0751_1_complex [cytoplasm]

3446. r_0751_2_complex_formation
   YBR036C_folding [endoplasmic reticulum membrane] + YPL057C_folding [Golgi membrane] => r_0751_2_complex [cytoplasm]

3447. r_0752_1_complex_formation
   YBR036C_folding [endoplasmic reticulum membrane] + YBR161W_folding [vacuolar membrane] => r_0752_1_complex [cytoplasm]

3448. r_0752_2_complex_formation
   YBR036C_folding [endoplasmic reticulum membrane] + YPL057C_folding [Golgi membrane] => r_0752_2_complex [cytoplasm]

3449. r_0753_1_complex_formation
   YBR036C_folding [endoplasmic reticulum membrane] + YBR161W_folding [vacuolar membrane] => r_0753_1_complex [cytoplasm]

3450. r_0753_2_complex_formation
   YBR036C_folding [endoplasmic reticulum membrane] + YPL057C_folding [Golgi membrane] => r_0753_2_complex [cytoplasm]

3451. r_0754_1_complex_formation
   YBR036C_folding [endoplasmic reticulum membrane] + YBR161W_folding [vacuolar membrane] => r_0754_1_complex [cytoplasm]

3452. r_0754_2_complex_formation
   YBR036C_folding [endoplasmic reticulum membrane] + YPL057C_folding [Golgi membrane] => r_0754_2_complex [cytoplasm]

3453. r_0755_1_complex_formation
   YBR036C_folding [endoplasmic reticulum membrane] + YBR161W_folding [vacuolar membrane] => r_0755_1_complex [cytoplasm]

3454. r_0755_2_complex_formation
   YBR036C_folding [endoplasmic reticulum membrane] + YPL057C_folding [Golgi membrane] => r_0755_2_complex [cytoplasm]

3455. r_0756_1_complex_formation
   YBR036C_folding [endoplasmic reticulum membrane] + YBR161W_folding [vacuolar membrane] => r_0756_1_complex [cytoplasm]

3456. r_0756_2_complex_formation
   YBR036C_folding [endoplasmic reticulum membrane] + YPL057C_folding [Golgi membrane] => r_0756_2_complex [cytoplasm]

3457. YBR038W_Post_translation_PSTA_sec_BIP_NEFS_complex
   24 H2O [cytoplasm] + 24 ATP [cytoplasm] + YBR038W_translocate_3 [cytoplasm] => 24 H+ [cytoplasm] + 24 phosphate [cytoplasm] + 24 ADP [cytoplasm] + YBR038W [endoplasmic reticulum]

3458. YBR038W_M9_Survaliancecplx formation of misfoled protein_Yos9p_Hrd1p_Hrd3p
   8 Ubiquitin_for_Transfer [cytoplasm] + YBR038W_M9_misf_G5 [endoplasmic reticulum] => 8 Ubiquitin [cytoplasm] + YBR038W_M9_misf_G6 [cytoplasm]

3459. YBR038W M9 ERAD sec Dsk2p Rad23p Png1p Uba1p complex
   YBR038W_M9_misf_G6 [cytoplasm] => 6 N-acetyl-alpha-D-glucosamine 1-phosphate [cytoplasm] + 21 D-mannose [endoplasmic reticulum] + YBR038W_misfolding [cytoplasm]

3460. YBR038W_M8_COPII_common_ERGLA_Sec12p_Sar1p_Sec23p_Sec24p_Erv29p COPII formation
   YBR038W_M8_COP_coated [endoplasmic reticulum] => YBR038W_M8_COP_coated [cytoplasm]

3461. YBR038W_M8_COPII_common_ERGLA_Ypt1p_Uso1p_bug1p_Bet3p_Bet5p_Trs20p_Trs23p_Trs31p_Trs33p COPII fusion
   H2O [cytoplasm] + GTP [cytoplasm] + YBR038W_M8_COP_coated [cytoplasm] => H+ [cytoplasm] + phosphate [cytoplasm] + GDP [cytoplasm] + YBR038W_M8 [Golgi]

3462. YBR038W M8 GNG G4 mature LDSV Arf1p Sec3p Sec5p Sec6p Sec8p Sec10p Sec15p Exo70p Exo84p Sec4p Chc1p Clc1p
   H2O [cytoplasm] + GTP [cytoplasm] + YBR038W_M8_GNG_G4_mature [Golgi] => H+ [cytoplasm] + phosphate [cytoplasm] + GDP [cytoplasm] + YBR038W_folding [cell envelope]

3463. r_0272_2_complex_formation
   YBR038W_folding [cell envelope] => r_0272_2_complex [cytoplasm]

3464. Importing YBR039W into m
   YBR039W_peptide [cytoplasm] => YBR039W_peptide [mitochondrion]

3465. export YBR039W subunit from m
   YBR039W_subunit [mitochondrion] => YBR039W_subunit [cytoplasm]

3466. YBR041W Signal peptidase
   H2O [cytoplasm] + YBR041W_translocate_3 [cytoplasm] => YBR041W [endoplasmic reticulum] + YBR041W_sp [endoplasmic reticulum]

3467. YBR041W_export sp to cytosol
   YBR041W_sp [endoplasmic reticulum] => YBR041W_sp [cytoplasm]

3468. YBR041W_M9_Survaliancecplx formation of misfoled protein_Yos9p_Hrd1p_Hrd3p
   8 Ubiquitin_for_Transfer [cytoplasm] + YBR041W_M9_misf_G5 [endoplasmic reticulum] => 8 Ubiquitin [cytoplasm] + YBR041W_M9_misf_G6 [cytoplasm]

3469. YBR041W M9 ERAD sec Dsk2p Rad23p Png1p Uba1p complex
   YBR041W_M9_misf_G6 [cytoplasm] => 8 N-acetyl-alpha-D-glucosamine 1-phosphate [cytoplasm] + 28 D-mannose [endoplasmic reticulum] + YBR041W_misfolding [cytoplasm]

3470. YBR041W_M8_COPII_common_ERGLA_Sec12p_Sar1p_Sec23p_Sec24p_Erv29p COPII formation
   YBR041W_M8_COP_coated [endoplasmic reticulum] => YBR041W_M8_COP_coated [cytoplasm]

3471. YBR041W_M8_COPII_common_ERGLA_Ypt1p_Uso1p_bug1p_Bet3p_Bet5p_Trs20p_Trs23p_Trs31p_Trs33p COPII fusion
   H2O [cytoplasm] + GTP [cytoplasm] + YBR041W_M8_COP_coated [cytoplasm] => H+ [cytoplasm] + phosphate [cytoplasm] + GDP [cytoplasm] + YBR041W_M8 [Golgi]

3472. YBR041W M8 GNG G4 mature LDSV Arf1p Sec3p Sec5p Sec6p Sec8p Sec10p Sec15p Exo70p Exo84p Sec4p Chc1p Clc1p
   H2O [cytoplasm] + GTP [cytoplasm] + YBR041W_M8_GNG_G4_mature [Golgi] => H+ [cytoplasm] + phosphate [cytoplasm] + GDP [cytoplasm] + YBR041W_folding [cell envelope]

3473. r_2213_fwd_complex_formation
   YBR041W_folding [cell envelope] => r_2213_fwd_complex [cytoplasm]

3474. r_2213_rvs_complex_formation
   YBR041W_folding [cell envelope] => r_2213_rvs_complex [cytoplasm]

3475. r_2214_fwd_complex_formation
   YBR041W_folding [cell envelope] => r_2214_fwd_complex [cytoplasm]

3476. r_2214_rvs_complex_formation
   YBR041W_folding [cell envelope] => r_2214_rvs_complex [cytoplasm]

3477. r_2215_fwd_complex_formation
   YBR041W_folding [cell envelope] => r_2215_fwd_complex [cytoplasm]

3478. r_2215_rvs_complex_formation
   YBR041W_folding [cell envelope] => r_2215_rvs_complex [cytoplasm]

3479. r_2216_fwd_complex_formation
   YBR041W_folding [cell envelope] => r_2216_fwd_complex [cytoplasm]

3480. r_2216_rvs_complex_formation
   YBR041W_folding [cell envelope] => r_2216_rvs_complex [cytoplasm]

3481. r_2217_fwd_complex_formation
   YBR041W_folding [cell envelope] => r_2217_fwd_complex [cytoplasm]

3482. r_2217_rvs_complex_formation
   YBR041W_folding [cell envelope] => r_2217_rvs_complex [cytoplasm]

3483. r_2218_fwd_complex_formation
   YBR041W_folding [cell envelope] => r_2218_fwd_complex [cytoplasm]

3484. r_2218_rvs_complex_formation
   YBR041W_folding [cell envelope] => r_2218_rvs_complex [cytoplasm]

3485. Importing YBR042C into lp
   YBR042C_peptide [cytoplasm] => YBR042C_peptide [lipid particle]

3486. export YBR042C subunit from lp
   YBR042C_subunit [lipid particle] => YBR042C_subunit [cytoplasm]

3487. Importing YBR046C into n
   YBR046C_peptide [cytoplasm] => YBR046C_peptide [nucleus]

3488. export YBR046C subunit from n
   YBR046C_subunit [nucleus] => YBR046C_subunit [cytoplasm]

3489. YBR058C_A_Post_translation_PSTA_sec_BIP_NEFS_complex
   2 H2O [cytoplasm] + 2 ATP [cytoplasm] + YBR058C_A_translocate_3 [cytoplasm] => 2 H+ [cytoplasm] + 2 phosphate [cytoplasm] + 2 ADP [cytoplasm] + YBR058C_A [endoplasmic reticulum]

3490. YBR058C_A_ERADM_sec_Sbh1p_Sss1p_Ssh1p_Cdc48p_Ubx2p_Ufd1p_Npl4p_complex
   8 Ubiquitin_for_Transfer [cytoplasm] + YBR058C_A_misf_G5 [endoplasmic reticulum] => 8 Ubiquitin [cytoplasm] + YBR058C_A_misf_G6 [cytoplasm]

3491. YBR058C_A_COPII_common_ERGLA_Sec12p_Sar1p_Sec23p_Sec24p_Erv29p COPII formation
   YBR058C_A_COP_coated [endoplasmic reticulum] => YBR058C_A_COP_coated [cytoplasm]

3492. YBR058C_A_COPII_common_ERGLA_Ypt1p_Uso1p_bug1p_Bet3p_Bet5p_Trs20p_Trs23p_Trs31p_Trs33p COPII fusion
   H2O [cytoplasm] + GTP [cytoplasm] + YBR058C_A_COP_coated [cytoplasm] => H+ [cytoplasm] + phosphate [cytoplasm] + GDP [cytoplasm] + YBR058C_A [Golgi]

3493. YBR058C A mature GLER COPI formation Arf1p Gea1p Gea2p Rer1p Erd2p Cop1p Sec26p Sec27p Sec21p Ret2p Sec28p Ret3p
   2 H2O [cytoplasm] + 2 GTP [cytoplasm] + YBR058C_A_mature [Golgi] => 2 H+ [cytoplasm] + 2 phosphate [cytoplasm] + 2 GDP [cytoplasm] + YBR058C_A_mature_COPI_G1 [cytoplasm]

3494. YBR058C A mature GLER COPI uncoating and fission Rer1p Ret2p Cop1p Sec27p Sec21p Bet1p
   YBR058C_A_mature_COPI_G1 [cytoplasm] => YBR058C_A_mature [endoplasmic reticulum]

3495. YBR058C_A_mature_GLER3_final demand
   YBR058C_A_mature [endoplasmic reticulum] => YBR058C_A_folding [endoplasmic reticulum membrane]

3496. r_0993_1_complex_formation
   YBR058C_A_folding [endoplasmic reticulum membrane] + YDR062W_folding [endoplasmic reticulum membrane] + YMR296C_folding [endoplasmic reticulum membrane] => r_0993_1_complex [cytoplasm]

3497. YBR068C_Post_translation_PSTA_sec_BIP_NEFS_complex
   15 H2O [cytoplasm] + 15 ATP [cytoplasm] + YBR068C_translocate_3 [cytoplasm] => 15 H+ [cytoplasm] + 15 phosphate [cytoplasm] + 15 ADP [cytoplasm] + YBR068C [endoplasmic reticulum]

3498. YBR068C_Survaliancecplx formation of misfoled protein_Yos9p_Hrd1p_Hrd3p
   8 Ubiquitin_for_Transfer [cytoplasm] + YBR068C_misf_G5 [endoplasmic reticulum] => 8 Ubiquitin [cytoplasm] + YBR068C_misf_G6 [cytoplasm]

3499. YBR068C_COPII_common_ERGLA_Sec12p_Sar1p_Sec23p_Sec24p_Erv29p COPII formation
   YBR068C_COP_coated [endoplasmic reticulum] => YBR068C_COP_coated [cytoplasm]

3500. YBR068C_COPII_common_ERGLA_Ypt1p_Uso1p_bug1p_Bet3p_Bet5p_Trs20p_Trs23p_Trs31p_Trs33p COPII fusion
   H2O [cytoplasm] + GTP [cytoplasm] + YBR068C_COP_coated [cytoplasm] => H+ [cytoplasm] + phosphate [cytoplasm] + GDP [cytoplasm] + YBR068C [Golgi]

3501. YBR068C mature LDSV Arf1p Sec3p Sec5p Sec6p Sec8p Sec10p Sec15p Exo70p Exo84p Sec4p Chc1p Clc1p
   H2O [cytoplasm] + GTP [cytoplasm] + YBR068C_mature [Golgi] => H+ [cytoplasm] + phosphate [cytoplasm] + GDP [cytoplasm] + YBR068C_folding [cell envelope]

3502. r_1183_1_fwd_complex_formation
   YBR068C_folding [cell envelope] => r_1183_1_fwd_complex [cytoplasm]

3503. r_1183_1_rvs_complex_formation
   YBR068C_folding [cell envelope] => r_1183_1_rvs_complex [cytoplasm]

3504. r_1192_1_fwd_complex_formation
   YBR068C_folding [cell envelope] => r_1192_1_fwd_complex [cytoplasm]

3505. r_1192_1_rvs_complex_formation
   YBR068C_folding [cell envelope] => r_1192_1_rvs_complex [cytoplasm]

3506. r_1205_1_fwd_complex_formation
   YBR068C_folding [cell envelope] => r_1205_1_fwd_complex [cytoplasm]

3507. r_1205_1_rvs_complex_formation
   YBR068C_folding [cell envelope] => r_1205_1_rvs_complex [cytoplasm]

3508. r_1211_1_fwd_complex_formation
   YBR068C_folding [cell envelope] => r_1211_1_fwd_complex [cytoplasm]

3509. r_1211_1_rvs_complex_formation
   YBR068C_folding [cell envelope] => r_1211_1_rvs_complex [cytoplasm]

3510. r_1214_1_fwd_complex_formation
   YBR068C_folding [cell envelope] => r_1214_1_fwd_complex [cytoplasm]

3511. r_1214_1_rvs_complex_formation
   YBR068C_folding [cell envelope] => r_1214_1_rvs_complex [cytoplasm]

3512. r_1215_1_fwd_complex_formation
   YBR068C_folding [cell envelope] => r_1215_1_fwd_complex [cytoplasm]

3513. r_1215_1_rvs_complex_formation
   YBR068C_folding [cell envelope] => r_1215_1_rvs_complex [cytoplasm]

3514. r_1219_1_fwd_complex_formation
   YBR068C_folding [cell envelope] => r_1219_1_fwd_complex [cytoplasm]

3515. r_1219_1_rvs_complex_formation
   YBR068C_folding [cell envelope] => r_1219_1_rvs_complex [cytoplasm]

3516. r_1223_1_fwd_complex_formation
   YBR068C_folding [cell envelope] => r_1223_1_fwd_complex [cytoplasm]

3517. r_1223_1_rvs_complex_formation
   YBR068C_folding [cell envelope] => r_1223_1_rvs_complex [cytoplasm]

3518. r_1224_1_fwd_complex_formation
   YBR068C_folding [cell envelope] => r_1224_1_fwd_complex [cytoplasm]

3519. r_1224_1_rvs_complex_formation
   YBR068C_folding [cell envelope] => r_1224_1_rvs_complex [cytoplasm]

3520. YBR069C_Post_translation_PSTA_sec_BIP_NEFS_complex
   16 H2O [cytoplasm] + 16 ATP [cytoplasm] + YBR069C_translocate_3 [cytoplasm] => 16 H+ [cytoplasm] + 16 phosphate [cytoplasm] + 16 ADP [cytoplasm] + YBR069C [endoplasmic reticulum]

3521. YBR069C_Survaliancecplx formation of misfoled protein_Yos9p_Hrd1p_Hrd3p
   8 Ubiquitin_for_Transfer [cytoplasm] + YBR069C_misf_G5 [endoplasmic reticulum] => 8 Ubiquitin [cytoplasm] + YBR069C_misf_G6 [cytoplasm]

3522. YBR069C_COPII_common_ERGLA_Sec12p_Sar1p_Sec23p_Sec24p_Erv29p COPII formation
   YBR069C_COP_coated [endoplasmic reticulum] => YBR069C_COP_coated [cytoplasm]

3523. YBR069C_COPII_common_ERGLA_Ypt1p_Uso1p_bug1p_Bet3p_Bet5p_Trs20p_Trs23p_Trs31p_Trs33p COPII fusion
   H2O [cytoplasm] + GTP [cytoplasm] + YBR069C_COP_coated [cytoplasm] => H+ [cytoplasm] + phosphate [cytoplasm] + GDP [cytoplasm] + YBR069C [Golgi]

3524. YBR069C mature LDSV Arf1p Sec3p Sec5p Sec6p Sec8p Sec10p Sec15p Exo70p Exo84p Sec4p Chc1p Clc1p
   H2O [cytoplasm] + GTP [cytoplasm] + YBR069C_mature [Golgi] => H+ [cytoplasm] + phosphate [cytoplasm] + GDP [cytoplasm] + YBR069C_folding [cell envelope]

3525. r_1192_2_fwd_complex_formation
   YBR069C_folding [cell envelope] => r_1192_2_fwd_complex [cytoplasm]

3526. r_1192_2_rvs_complex_formation
   YBR069C_folding [cell envelope] => r_1192_2_rvs_complex [cytoplasm]

3527. r_1201_1_fwd_complex_formation
   YBR069C_folding [cell envelope] => r_1201_1_fwd_complex [cytoplasm]

3528. r_1201_1_rvs_complex_formation
   YBR069C_folding [cell envelope] => r_1201_1_rvs_complex [cytoplasm]

3529. r_1205_2_fwd_complex_formation
   YBR069C_folding [cell envelope] => r_1205_2_fwd_complex [cytoplasm]

3530. r_1205_2_rvs_complex_formation
   YBR069C_folding [cell envelope] => r_1205_2_rvs_complex [cytoplasm]

3531. r_1211_2_fwd_complex_formation
   YBR069C_folding [cell envelope] => r_1211_2_fwd_complex [cytoplasm]

3532. r_1211_2_rvs_complex_formation
   YBR069C_folding [cell envelope] => r_1211_2_rvs_complex [cytoplasm]

3533. r_1218_1_fwd_complex_formation
   YBR069C_folding [cell envelope] => r_1218_1_fwd_complex [cytoplasm]

3534. r_1218_1_rvs_complex_formation
   YBR069C_folding [cell envelope] => r_1218_1_rvs_complex [cytoplasm]

3535. r_1219_2_fwd_complex_formation
   YBR069C_folding [cell envelope] => r_1219_2_fwd_complex [cytoplasm]

3536. r_1219_2_rvs_complex_formation
   YBR069C_folding [cell envelope] => r_1219_2_rvs_complex [cytoplasm]

3537. r_1223_2_fwd_complex_formation
   YBR069C_folding [cell envelope] => r_1223_2_fwd_complex [cytoplasm]

3538. r_1223_2_rvs_complex_formation
   YBR069C_folding [cell envelope] => r_1223_2_rvs_complex [cytoplasm]

3539. r_1224_2_fwd_complex_formation
   YBR069C_folding [cell envelope] => r_1224_2_fwd_complex [cytoplasm]

3540. r_1224_2_rvs_complex_formation
   YBR069C_folding [cell envelope] => r_1224_2_rvs_complex [cytoplasm]

3541. YBR070C Signal peptidase
   H2O [cytoplasm] + YBR070C_translocate_3 [cytoplasm] => YBR070C [endoplasmic reticulum] + YBR070C_sp [endoplasmic reticulum]

3542. YBR070C_export sp to cytosol
   YBR070C_sp [endoplasmic reticulum] => YBR070C_sp [cytoplasm]

3543. YBR070C_ERADM_sec_Sbh1p_Sss1p_Ssh1p_Cdc48p_Ubx2p_Ufd1p_Npl4p_complex
   8 Ubiquitin_for_Transfer [cytoplasm] + YBR070C_misf_G5 [endoplasmic reticulum] => 8 Ubiquitin [cytoplasm] + YBR070C_misf_G6 [cytoplasm]

3544. YBR070C_COPII_common_ERGLA_Sec12p_Sar1p_Sec23p_Sec24p_Erv29p COPII formation
   YBR070C_COP_coated [endoplasmic reticulum] => YBR070C_COP_coated [cytoplasm]

3545. YBR070C_COPII_common_ERGLA_Ypt1p_Uso1p_bug1p_Bet3p_Bet5p_Trs20p_Trs23p_Trs31p_Trs33p COPII fusion
   H2O [cytoplasm] + GTP [cytoplasm] + YBR070C_COP_coated [cytoplasm] => H+ [cytoplasm] + phosphate [cytoplasm] + GDP [cytoplasm] + YBR070C [Golgi]

3546. YBR070C mature GLER COPI formation Arf1p Gea1p Gea2p Rer1p Erd2p Cop1p Sec26p Sec27p Sec21p Ret2p Sec28p Ret3p
   2 H2O [cytoplasm] + 2 GTP [cytoplasm] + YBR070C_mature [Golgi] => 2 H+ [cytoplasm] + 2 phosphate [cytoplasm] + 2 GDP [cytoplasm] + YBR070C_mature_COPI_G1 [cytoplasm]

3547. YBR070C mature GLER COPI uncoating and fission Rer1p Ret2p Cop1p Sec27p Sec21p Bet1p
   YBR070C_mature_COPI_G1 [cytoplasm] => YBR070C_mature [endoplasmic reticulum]

3548. YBR070C_mature_GLER3_final demand
   YBR070C_mature [endoplasmic reticulum] => YBR070C_folding [endoplasmic reticulum membrane]

3549. r_4159_fwd_complex_formation
   YGL047W_folding [endoplasmic reticulum] + YBR070C_folding [endoplasmic reticulum membrane] => r_4159_fwd_complex [cytoplasm]

3550. r_4159_rvs_complex_formation
   YGL047W_folding [endoplasmic reticulum] + YBR070C_folding [endoplasmic reticulum membrane] => r_4159_rvs_complex [cytoplasm]

3551. r_4674_complex_formation
   YGL047W_folding [endoplasmic reticulum] + YBR070C_folding [endoplasmic reticulum membrane] => r_4674_complex [cytoplasm]

3552. Importing YBR084W into m
   YBR084W_peptide [cytoplasm] => YBR084W_peptide [mitochondrion]

3553. export YBR084W subunit from m
   YBR084W_subunit [mitochondrion] => YBR084W_subunit [cytoplasm]

3554. Importing YBR085W into m
   YBR085W_peptide [cytoplasm] => YBR085W_peptide [mitochondrion]

3555. export YBR085W subunit from m
   YBR085W_subunit [mitochondrion] => YBR085W_subunit [cytoplasm]

3556. YBR092C Signal peptidase
   H2O [cytoplasm] + YBR092C_translocate_3 [cytoplasm] => YBR092C [endoplasmic reticulum] + YBR092C_sp [endoplasmic reticulum]

3557. YBR092C_export sp to cytosol
   YBR092C_sp [endoplasmic reticulum] => YBR092C_sp [cytoplasm]

3558. YBR092C_M9_Survaliancecplx formation of misfoled protein_Yos9p_Hrd1p_Hrd3p
   8 Ubiquitin_for_Transfer [cytoplasm] + YBR092C_M9_misf_G5 [endoplasmic reticulum] => 8 Ubiquitin [cytoplasm] + YBR092C_M9_misf_G6 [cytoplasm]

3559. YBR092C M9 ERAD sec Dsk2p Rad23p Png1p Uba1p complex
   YBR092C_M9_misf_G6 [cytoplasm] => 24 N-acetyl-alpha-D-glucosamine 1-phosphate [cytoplasm] + 84 D-mannose [endoplasmic reticulum] + YBR092C_misfolding [cytoplasm]

3560. YBR092C_M8_COPII_common_ERGLA_Sec12p_Sar1p_Sec23p_Sec24p_Erv29p COPII formation
   YBR092C_M8_COP_coated [endoplasmic reticulum] => YBR092C_M8_COP_coated [cytoplasm]

3561. YBR092C_M8_COPII_common_ERGLA_Ypt1p_Uso1p_bug1p_Bet3p_Bet5p_Trs20p_Trs23p_Trs31p_Trs33p COPII fusion
   H2O [cytoplasm] + GTP [cytoplasm] + YBR092C_M8_COP_coated [cytoplasm] => H+ [cytoplasm] + phosphate [cytoplasm] + GDP [cytoplasm] + YBR092C_M8 [Golgi]

3562. YBR092C M8 GNG G4 mature GLER COPI formation Arf1p Gea1p Gea2p Rer1p Erd2p Cop1p Sec26p Sec27p Sec21p Ret2p Sec28p Ret3p
   2 H2O [cytoplasm] + 2 GTP [cytoplasm] + YBR092C_M8_GNG_G4_mature [Golgi] => 2 H+ [cytoplasm] + 2 phosphate [cytoplasm] + 2 GDP [cytoplasm] + YBR092C_M8_GNG_G4_mature_COPI_G1 [cytoplasm]

3563. YBR092C M8 GNG G4 mature GLER COPI uncoating and fission Rer1p Ret2p Cop1p Sec27p Sec21p Bet1p
   YBR092C_M8_GNG_G4_mature_COPI_G1 [cytoplasm] => YBR092C_mature [endoplasmic reticulum]

3564. YBR093C Signal peptidase
   H2O [cytoplasm] + YBR093C_translocate_3 [cytoplasm] => YBR093C [endoplasmic reticulum] + YBR093C_sp [endoplasmic reticulum]

3565. YBR093C_export sp to cytosol
   YBR093C_sp [endoplasmic reticulum] => YBR093C_sp [cytoplasm]

3566. YBR093C_M9_Survaliancecplx formation of misfoled protein_Yos9p_Hrd1p_Hrd3p
   8 Ubiquitin_for_Transfer [cytoplasm] + YBR093C_M9_misf_G5 [endoplasmic reticulum] => 8 Ubiquitin [cytoplasm] + YBR093C_M9_misf_G6 [cytoplasm]

3567. YBR093C M9 ERAD sec Dsk2p Rad23p Png1p Uba1p complex
   YBR093C_M9_misf_G6 [cytoplasm] => 24 N-acetyl-alpha-D-glucosamine 1-phosphate [cytoplasm] + 84 D-mannose [endoplasmic reticulum] + YBR093C_misfolding [cytoplasm]

3568. YBR093C_M8_COPII_common_ERGLA_Sec12p_Sar1p_Sec23p_Sec24p_Erv29p COPII formation
   YBR093C_M8_COP_coated [endoplasmic reticulum] => YBR093C_M8_COP_coated [cytoplasm]

3569. YBR093C_M8_COPII_common_ERGLA_Ypt1p_Uso1p_bug1p_Bet3p_Bet5p_Trs20p_Trs23p_Trs31p_Trs33p COPII fusion
   H2O [cytoplasm] + GTP [cytoplasm] + YBR093C_M8_COP_coated [cytoplasm] => H+ [cytoplasm] + phosphate [cytoplasm] + GDP [cytoplasm] + YBR093C_M8 [Golgi]

3570. YBR093C M8 GNG G4 mature HDSVI Arf1p Pep12p Swa2p Chc1p Clc1p Apl4p Apl2p Apm1p Aps1p
   H2O [cytoplasm] + GTP [cytoplasm] + YBR093C_M8_GNG_G4_mature [Golgi] => H+ [cytoplasm] + phosphate [cytoplasm] + GDP [cytoplasm] + YBR093C_M8_GNG_G4_mature [cell envelope]

3571. YBR093C M8 GNG G4 mature HDSVII Vps1p Chc1p Clc1p
   H2O [cytoplasm] + GTP [cytoplasm] + YBR093C_M8_GNG_G4_mature [cell envelope] => H+ [cytoplasm] + phosphate [cytoplasm] + GDP [cytoplasm] + YBR093C_folding [extracellular]

3572. r_0116_1_complex_formation
   YBR093C_folding [extracellular] => r_0116_1_complex [cytoplasm]

3573. YBR097W_Post_translation_PSTA_sec_BIP_NEFS_complex
   36 H2O [cytoplasm] + 36 ATP [cytoplasm] + YBR097W_translocate_3 [cytoplasm] => 36 H+ [cytoplasm] + 36 phosphate [cytoplasm] + 36 ADP [cytoplasm] + YBR097W [endoplasmic reticulum]

3574. YBR097W_Survaliancecplx formation of misfoled protein_Yos9p_Hrd1p_Hrd3p
   8 Ubiquitin_for_Transfer [cytoplasm] + YBR097W_misf_G5 [endoplasmic reticulum] => 8 Ubiquitin [cytoplasm] + YBR097W_misf_G6 [cytoplasm]

3575. YBR097W_COPII_common_ERGLA_Sec12p_Sar1p_Sec23p_Sec24p_Erv29p COPII formation
   YBR097W_COP_coated [endoplasmic reticulum] => YBR097W_COP_coated [cytoplasm]

3576. YBR097W_COPII_common_ERGLA_Ypt1p_Uso1p_bug1p_Bet3p_Bet5p_Trs20p_Trs23p_Trs31p_Trs33p COPII fusion
   H2O [cytoplasm] + GTP [cytoplasm] + YBR097W_COP_coated [cytoplasm] => H+ [cytoplasm] + phosphate [cytoplasm] + GDP [cytoplasm] + YBR097W [Golgi]

3577. YBR110W Signal peptidase
   H2O [cytoplasm] + YBR110W_translocate_3 [cytoplasm] => YBR110W [endoplasmic reticulum] + YBR110W_sp [endoplasmic reticulum]

3578. YBR110W_export sp to cytosol
   YBR110W_sp [endoplasmic reticulum] => YBR110W_sp [cytoplasm]

3579. YBR110W M9 ERADM sec Sbh1p Sss1p Ssh1p Cdc48p Ubx2p Ufd1p Npl4p complex
   8 Ubiquitin_for_Transfer [cytoplasm] + YBR110W_M9_misf_G5 [endoplasmic reticulum] => 8 Ubiquitin [cytoplasm] + YBR110W_M9_misf_G6 [cytoplasm]

3580. YBR110W M9 ERAD sec Dsk2p Rad23p Png1p Uba1p complex
   YBR110W_M9_misf_G6 [cytoplasm] => 6 N-acetyl-alpha-D-glucosamine 1-phosphate [cytoplasm] + 21 D-mannose [endoplasmic reticulum] + YBR110W_misfolding [cytoplasm]

3581. YBR110W_M8_COPII_common_ERGLA_Sec12p_Sar1p_Sec23p_Sec24p_Erv29p COPII formation
   YBR110W_M8_COP_coated [endoplasmic reticulum] => YBR110W_M8_COP_coated [cytoplasm]

3582. YBR110W_M8_COPII_common_ERGLA_Ypt1p_Uso1p_bug1p_Bet3p_Bet5p_Trs20p_Trs23p_Trs31p_Trs33p COPII fusion
   H2O [cytoplasm] + GTP [cytoplasm] + YBR110W_M8_COP_coated [cytoplasm] => H+ [cytoplasm] + phosphate [cytoplasm] + GDP [cytoplasm] + YBR110W_M8 [Golgi]

3583. YBR110W M8 GNG G4 mature GLER COPI formation Arf1p Gea1p Gea2p Rer1p Erd2p Cop1p Sec26p Sec27p Sec21p Ret2p Sec28p Ret3p
   2 H2O [cytoplasm] + 2 GTP [cytoplasm] + YBR110W_M8_GNG_G4_mature [Golgi] => 2 H+ [cytoplasm] + 2 phosphate [cytoplasm] + 2 GDP [cytoplasm] + YBR110W_M8_GNG_G4_mature_COPI_G1 [cytoplasm]

3584. YBR110W M8 GNG G4 mature GLER COPI uncoating and fission Rer1p Ret2p Cop1p Sec27p Sec21p Bet1p
   YBR110W_M8_GNG_G4_mature_COPI_G1 [cytoplasm] => YBR110W_mature [endoplasmic reticulum]

3585. YBR110W_M8_GNG_G4_mature_GLER3_final demand
   YBR110W_mature [endoplasmic reticulum] => YBR110W_folding [endoplasmic reticulum membrane]

3586. r_0228_complex_formation
   YBR110W_folding [endoplasmic reticulum membrane] => r_0228_complex [cytoplasm]

3587. r_4675_complex_formation
   YBR110W_folding [endoplasmic reticulum membrane] => r_4675_complex [cytoplasm]

3588. Importing YBR111C into n
   YBR111C_peptide [cytoplasm] => YBR111C_peptide [nucleus]

3589. export YBR111C subunit from n
   YBR111C_subunit [nucleus] => YBR111C_subunit [cytoplasm]

3590. Importing YBR117C into n
   YBR117C_peptide [cytoplasm] => YBR117C_peptide [nucleus]

3591. export YBR117C subunit from n
   YBR117C_subunit [nucleus] => YBR117C_subunit [cytoplasm]

3592. YBR127C_Post_translation_PSTA_sec_BIP_NEFS_complex
   13 H2O [cytoplasm] + 13 ATP [cytoplasm] + YBR127C_translocate_3 [cytoplasm] => 13 H+ [cytoplasm] + 13 phosphate [cytoplasm] + 13 ADP [cytoplasm] + YBR127C [endoplasmic reticulum]

3593. YBR127C_Survaliancecplx formation of misfoled protein_Yos9p_Hrd1p_Hrd3p
   8 Ubiquitin_for_Transfer [cytoplasm] + YBR127C_misf_G5 [endoplasmic reticulum] => 8 Ubiquitin [cytoplasm] + YBR127C_misf_G6 [cytoplasm]

3594. YBR127C_COPII_common_ERGLA_Sec12p_Sar1p_Sec23p_Sec24p_Erv29p COPII formation
   YBR127C_COP_coated [endoplasmic reticulum] => YBR127C_COP_coated [cytoplasm]

3595. YBR127C_COPII_common_ERGLA_Ypt1p_Uso1p_bug1p_Bet3p_Bet5p_Trs20p_Trs23p_Trs31p_Trs33p COPII fusion
   H2O [cytoplasm] + GTP [cytoplasm] + YBR127C_COP_coated [cytoplasm] => H+ [cytoplasm] + phosphate [cytoplasm] + GDP [cytoplasm] + YBR127C [Golgi]

3596. YBR127C mature CPYI Gga1p Gga2p Arf1p Apl4p Apl2p Apm1p Aps1p Chc1p Clc1p Pep12p Vps45p Vps5p Swa2p
   4 H2O [cytoplasm] + 4 GTP [cytoplasm] + YBR127C_mature [Golgi] => 4 H+ [cytoplasm] + 4 phosphate [cytoplasm] + 4 GDP [cytoplasm] + YBR127C_mature_CPY_G1 [vacuole]

3597. YBR127C mature CPYII Vps4p Vps27p Apl6p Aps3p Apm3p Apl5p Vam3p
   H2O [cytoplasm] + ATP [cytoplasm] + YBR127C_mature_CPY_G1 [vacuole] => H+ [cytoplasm] + phosphate [cytoplasm] + ADP [cytoplasm] + YBR127C_folding [vacuole]

3598. YBR132C_Post_translation_PSTA_sec_BIP_NEFS_complex
   15 H2O [cytoplasm] + 15 ATP [cytoplasm] + YBR132C_translocate_3 [cytoplasm] => 15 H+ [cytoplasm] + 15 phosphate [cytoplasm] + 15 ADP [cytoplasm] + YBR132C [endoplasmic reticulum]

3599. YBR132C_Survaliancecplx formation of misfoled protein_Yos9p_Hrd1p_Hrd3p
   8 Ubiquitin_for_Transfer [cytoplasm] + YBR132C_misf_G5 [endoplasmic reticulum] => 8 Ubiquitin [cytoplasm] + YBR132C_misf_G6 [cytoplasm]

3600. YBR132C_COPII_common_ERGLA_Sec12p_Sar1p_Sec23p_Sec24p_Erv29p COPII formation
   YBR132C_COP_coated [endoplasmic reticulum] => YBR132C_COP_coated [cytoplasm]

3601. YBR132C_COPII_common_ERGLA_Ypt1p_Uso1p_bug1p_Bet3p_Bet5p_Trs20p_Trs23p_Trs31p_Trs33p COPII fusion
   H2O [cytoplasm] + GTP [cytoplasm] + YBR132C_COP_coated [cytoplasm] => H+ [cytoplasm] + phosphate [cytoplasm] + GDP [cytoplasm] + YBR132C [Golgi]

3602. YBR132C mature LDSV Arf1p Sec3p Sec5p Sec6p Sec8p Sec10p Sec15p Exo70p Exo84p Sec4p Chc1p Clc1p
   H2O [cytoplasm] + GTP [cytoplasm] + YBR132C_mature [Golgi] => H+ [cytoplasm] + phosphate [cytoplasm] + GDP [cytoplasm] + YBR132C_folding [cell envelope]

3603. r_1191_fwd_complex_formation
   YBR132C_folding [cell envelope] => r_1191_fwd_complex [cytoplasm]

3604. r_1191_rvs_complex_formation
   YBR132C_folding [cell envelope] => r_1191_rvs_complex [cytoplasm]

3605. r_1260_1_fwd_complex_formation
   YBR132C_folding [cell envelope] => r_1260_1_fwd_complex [cytoplasm]

3606. r_1260_1_rvs_complex_formation
   YBR132C_folding [cell envelope] => r_1260_1_rvs_complex [cytoplasm]

3607. Importing YBR145W into n
   YBR145W_peptide [cytoplasm] => YBR145W_peptide [nucleus]

3608. export YBR145W subunit from n
   YBR145W_subunit [nucleus] => YBR145W_subunit [cytoplasm]

3609. Importing YBR147W into m
   YBR147W_peptide [cytoplasm] => YBR147W_peptide [mitochondrion]

3610. export YBR147W subunit from m
   YBR147W_subunit [mitochondrion] => YBR147W_subunit [cytoplasm]

3611. YBR159W Signal peptidase
   H2O [cytoplasm] + YBR159W_translocate_3 [cytoplasm] => YBR159W [endoplasmic reticulum] + YBR159W_sp [endoplasmic reticulum]

3612. YBR159W_export sp to cytosol
   YBR159W_sp [endoplasmic reticulum] => YBR159W_sp [cytoplasm]

3613. YBR159W_ERADM_sec_Sbh1p_Sss1p_Ssh1p_Cdc48p_Ubx2p_Ufd1p_Npl4p_complex
   8 Ubiquitin_for_Transfer [cytoplasm] + YBR159W_misf_G5 [endoplasmic reticulum] => 8 Ubiquitin [cytoplasm] + YBR159W_misf_G6 [cytoplasm]

3614. YBR159W_COPII_common_ERGLA_Sec12p_Sar1p_Sec23p_Sec24p_Erv29p COPII formation
   YBR159W_COP_coated [endoplasmic reticulum] => YBR159W_COP_coated [cytoplasm]

3615. YBR159W_COPII_common_ERGLA_Ypt1p_Uso1p_bug1p_Bet3p_Bet5p_Trs20p_Trs23p_Trs31p_Trs33p COPII fusion
   H2O [cytoplasm] + GTP [cytoplasm] + YBR159W_COP_coated [cytoplasm] => H+ [cytoplasm] + phosphate [cytoplasm] + GDP [cytoplasm] + YBR159W [Golgi]

3616. YBR159W mature GLER COPI formation Arf1p Gea1p Gea2p Rer1p Erd2p Cop1p Sec26p Sec27p Sec21p Ret2p Sec28p Ret3p
   2 H2O [cytoplasm] + 2 GTP [cytoplasm] + YBR159W_mature [Golgi] => 2 H+ [cytoplasm] + 2 phosphate [cytoplasm] + 2 GDP [cytoplasm] + YBR159W_mature_COPI_G1 [cytoplasm]

3617. YBR159W mature GLER COPI uncoating and fission Rer1p Ret2p Cop1p Sec27p Sec21p Bet1p
   YBR159W_mature_COPI_G1 [cytoplasm] => YBR159W_mature [endoplasmic reticulum]

3618. YBR159W_mature_GLER3_final demand
   YBR159W_mature [endoplasmic reticulum] => YBR159W_folding [endoplasmic reticulum membrane]

3619. r_2161_complex_formation
   YBR159W_folding [endoplasmic reticulum membrane] => r_2161_complex [cytoplasm]

3620. r_2162_complex_formation
   YBR159W_folding [endoplasmic reticulum membrane] => r_2162_complex [cytoplasm]

3621. r_2163_complex_formation
   YBR159W_folding [endoplasmic reticulum membrane] => r_2163_complex [cytoplasm]

3622. r_2164_complex_formation
   YBR159W_folding [endoplasmic reticulum membrane] => r_2164_complex [cytoplasm]

3623. r_2165_complex_formation
   YBR159W_folding [endoplasmic reticulum membrane] => r_2165_complex [cytoplasm]

3624. r_2166_complex_formation
   YBR159W_folding [endoplasmic reticulum membrane] => r_2166_complex [cytoplasm]

3625. r_2167_complex_formation
   YBR159W_folding [endoplasmic reticulum membrane] => r_2167_complex [cytoplasm]

3626. YBR161W Signal peptidase
   H2O [cytoplasm] + YBR161W_translocate_3 [cytoplasm] => YBR161W [endoplasmic reticulum] + YBR161W_sp [endoplasmic reticulum]

3627. YBR161W_export sp to cytosol
   YBR161W_sp [endoplasmic reticulum] => YBR161W_sp [cytoplasm]

3628. YBR161W_Survaliancecplx formation of misfoled protein_Yos9p_Hrd1p_Hrd3p
   8 Ubiquitin_for_Transfer [cytoplasm] + YBR161W_misf_G5 [endoplasmic reticulum] => 8 Ubiquitin [cytoplasm] + YBR161W_misf_G6 [cytoplasm]

3629. YBR161W_COPII_common_ERGLA_Sec12p_Sar1p_Sec23p_Sec24p_Erv29p COPII formation
   YBR161W_COP_coated [endoplasmic reticulum] => YBR161W_COP_coated [cytoplasm]

3630. YBR161W_COPII_common_ERGLA_Ypt1p_Uso1p_bug1p_Bet3p_Bet5p_Trs20p_Trs23p_Trs31p_Trs33p COPII fusion
   H2O [cytoplasm] + GTP [cytoplasm] + YBR161W_COP_coated [cytoplasm] => H+ [cytoplasm] + phosphate [cytoplasm] + GDP [cytoplasm] + YBR161W [Golgi]

3631. YBR161W_mature_Direct vacuol transit pathway_Apl6p_Aps3p_Apm3p_Apl5p_Vam3p_Clc1p_Chc1p_Arf1p_Swa2p_Vps1p
   4 H2O [cytoplasm] + 4 GTP [cytoplasm] + YBR161W_mature [Golgi] => 4 H+ [cytoplasm] + 4 phosphate [cytoplasm] + 4 GDP [cytoplasm] + YBR161W_folding [vacuolar membrane]

3632. Importing YBR176W into m
   YBR176W_peptide [cytoplasm] => YBR176W_peptide [mitochondrion]

3633. export YBR176W subunit from m
   YBR176W_subunit [mitochondrion] => YBR176W_subunit [cytoplasm]

3634. Importing YBR180W into p
   YBR180W_peptide [cytoplasm] => YBR180W_peptide [peroxisome]

3635. export YBR180W subunit from p
   YBR180W_subunit [peroxisome] => YBR180W_subunit [cytoplasm]

3636. YBR183W_Post_translation_PSTA_sec_BIP_NEFS_complex
   8 H2O [cytoplasm] + 8 ATP [cytoplasm] + YBR183W_translocate_3 [cytoplasm] => 8 H+ [cytoplasm] + 8 phosphate [cytoplasm] + 8 ADP [cytoplasm] + YBR183W [endoplasmic reticulum]

3637. YBR183W_ERADM_sec_Sbh1p_Sss1p_Ssh1p_Cdc48p_Ubx2p_Ufd1p_Npl4p_complex
   8 Ubiquitin_for_Transfer [cytoplasm] + YBR183W_misf_G5 [endoplasmic reticulum] => 8 Ubiquitin [cytoplasm] + YBR183W_misf_G6 [cytoplasm]

3638. YBR183W_COPII_common_ERGLA_Sec12p_Sar1p_Sec23p_Sec24p_Erv29p COPII formation
   YBR183W_COP_coated [endoplasmic reticulum] => YBR183W_COP_coated [cytoplasm]

3639. YBR183W_COPII_common_ERGLA_Ypt1p_Uso1p_bug1p_Bet3p_Bet5p_Trs20p_Trs23p_Trs31p_Trs33p COPII fusion
   H2O [cytoplasm] + GTP [cytoplasm] + YBR183W_COP_coated [cytoplasm] => H+ [cytoplasm] + phosphate [cytoplasm] + GDP [cytoplasm] + YBR183W [Golgi]

3640. YBR183W mature GLER COPI formation Arf1p Gea1p Gea2p Rer1p Erd2p Cop1p Sec26p Sec27p Sec21p Ret2p Sec28p Ret3p
   2 H2O [cytoplasm] + 2 GTP [cytoplasm] + YBR183W_mature [Golgi] => 2 H+ [cytoplasm] + 2 phosphate [cytoplasm] + 2 GDP [cytoplasm] + YBR183W_mature_COPI_G1 [cytoplasm]

3641. YBR183W mature GLER COPI uncoating and fission Rer1p Ret2p Cop1p Sec27p Sec21p Bet1p
   YBR183W_mature_COPI_G1 [cytoplasm] => YBR183W_mature [endoplasmic reticulum]

3642. YBR183W_mature_GLER3_final demand
   YBR183W_mature [endoplasmic reticulum] => YBR183W_folding [endoplasmic reticulum membrane]

3643. r_0919_complex_formation
   YBR183W_folding [endoplasmic reticulum membrane] => r_0919_complex [cytoplasm]

3644. Importing YBR192W into m
   YBR192W_peptide [cytoplasm] => YBR192W_peptide [mitochondrion]

3645. export YBR192W subunit from m
   YBR192W_subunit [mitochondrion] => YBR192W_subunit [cytoplasm]

3646. YBR199W Signal peptidase
   H2O [cytoplasm] + YBR199W_translocate_3 [cytoplasm] => YBR199W [endoplasmic reticulum] + YBR199W_sp [endoplasmic reticulum]

3647. YBR199W_export sp to cytosol
   YBR199W_sp [endoplasmic reticulum] => YBR199W_sp [cytoplasm]

3648. YBR199W_Survaliancecplx formation of misfoled protein_Yos9p_Hrd1p_Hrd3p
   8 Ubiquitin_for_Transfer [cytoplasm] + YBR199W_misf_G5 [endoplasmic reticulum] => 8 Ubiquitin [cytoplasm] + YBR199W_misf_G6 [cytoplasm]

3649. YBR199W_COPII_common_ERGLA_Sec12p_Sar1p_Sec23p_Sec24p_Erv29p COPII formation
   YBR199W_COP_coated [endoplasmic reticulum] => YBR199W_COP_coated [cytoplasm]

3650. YBR199W_COPII_common_ERGLA_Ypt1p_Uso1p_bug1p_Bet3p_Bet5p_Trs20p_Trs23p_Trs31p_Trs33p COPII fusion
   H2O [cytoplasm] + GTP [cytoplasm] + YBR199W_COP_coated [cytoplasm] => H+ [cytoplasm] + phosphate [cytoplasm] + GDP [cytoplasm] + YBR199W [Golgi]

3651. YBR199W mature CPYI Gga1p Gga2p Arf1p Apl4p Apl2p Apm1p Aps1p Chc1p Clc1p Pep12p Vps45p Vps5p Swa2p
   4 H2O [cytoplasm] + 4 GTP [cytoplasm] + YBR199W_mature [Golgi] => 4 H+ [cytoplasm] + 4 phosphate [cytoplasm] + 4 GDP [cytoplasm] + YBR199W_mature_CPY_G1 [vacuole]

3652. YBR199W mature CPYII Vps4p Vps27p Apl6p Aps3p Apm3p Apl5p Vam3p
   H2O [cytoplasm] + ATP [cytoplasm] + YBR199W_mature_CPY_G1 [vacuole] => H+ [cytoplasm] + phosphate [cytoplasm] + ADP [cytoplasm] + YBR199W_folding [vacuole]

3653. r_0192_1_complex_formation
   YBR199W_folding [vacuole] => r_0192_1_complex [cytoplasm]

3654. Importing YBR204C into lp
   YBR204C_peptide [cytoplasm] => YBR204C_peptide [lipid particle]

3655. export YBR204C subunit from lp
   YBR204C_subunit [lipid particle] => YBR204C_subunit [cytoplasm]

3656. Importing YBR221C into m
   YBR221C_peptide [cytoplasm] => YBR221C_peptide [mitochondrion]

3657. export YBR221C subunit from m
   YBR221C_subunit [mitochondrion] => YBR221C_subunit [cytoplasm]

3658. YBR229C Signal peptidase
   H2O [cytoplasm] + YBR229C_translocate_3 [cytoplasm] => YBR229C [endoplasmic reticulum] + YBR229C_sp [endoplasmic reticulum]

3659. YBR229C_export sp to cytosol
   YBR229C_sp [endoplasmic reticulum] => YBR229C_sp [cytoplasm]

3660. YBR229C_M9_Survaliancecplx formation of misfoled protein_Yos9p_Hrd1p_Hrd3p
   8 Ubiquitin_for_Transfer [cytoplasm] + YBR229C_M9_misf_G5 [endoplasmic reticulum] => 8 Ubiquitin [cytoplasm] + YBR229C_M9_misf_G6 [cytoplasm]

3661. YBR229C M9 ERAD sec Dsk2p Rad23p Png1p Uba1p complex
   YBR229C_M9_misf_G6 [cytoplasm] => 22 N-acetyl-alpha-D-glucosamine 1-phosphate [cytoplasm] + 77 D-mannose [endoplasmic reticulum] + YBR229C_misfolding [cytoplasm]

3662. YBR229C_M8_COPII_common_ERGLA_Sec12p_Sar1p_Sec23p_Sec24p_Erv29p COPII formation
   YBR229C_M8_COP_coated [endoplasmic reticulum] => YBR229C_M8_COP_coated [cytoplasm]

3663. YBR229C_M8_COPII_common_ERGLA_Ypt1p_Uso1p_bug1p_Bet3p_Bet5p_Trs20p_Trs23p_Trs31p_Trs33p COPII fusion
   H2O [cytoplasm] + GTP [cytoplasm] + YBR229C_M8_COP_coated [cytoplasm] => H+ [cytoplasm] + phosphate [cytoplasm] + GDP [cytoplasm] + YBR229C_M8 [Golgi]

3664. YBR229C M8 GNG G4 mature GLER COPI formation Arf1p Gea1p Gea2p Rer1p Erd2p Cop1p Sec26p Sec27p Sec21p Ret2p Sec28p Ret3p
   2 H2O [cytoplasm] + 2 GTP [cytoplasm] + YBR229C_M8_GNG_G4_mature [Golgi] => 2 H+ [cytoplasm] + 2 phosphate [cytoplasm] + 2 GDP [cytoplasm] + YBR229C_M8_GNG_G4_mature_COPI_G1 [cytoplasm]

3665. YBR229C M8 GNG G4 mature GLER COPI uncoating and fission Rer1p Ret2p Cop1p Sec27p Sec21p Bet1p
   YBR229C_M8_GNG_G4_mature_COPI_G1 [cytoplasm] => YBR229C_mature [endoplasmic reticulum]

3666. YBR235W_Post_translation_PSTA_sec_BIP_NEFS_complex
   28 H2O [cytoplasm] + 28 ATP [cytoplasm] + YBR235W_translocate_3 [cytoplasm] => 28 H+ [cytoplasm] + 28 phosphate [cytoplasm] + 28 ADP [cytoplasm] + YBR235W [endoplasmic reticulum]

3667. YBR235W_Survaliancecplx formation of misfoled protein_Yos9p_Hrd1p_Hrd3p
   8 Ubiquitin_for_Transfer [cytoplasm] + YBR235W_misf_G5 [endoplasmic reticulum] => 8 Ubiquitin [cytoplasm] + YBR235W_misf_G6 [cytoplasm]

3668. YBR235W_COPII_common_ERGLA_Sec12p_Sar1p_Sec23p_Sec24p_Erv29p COPII formation
   YBR235W_COP_coated [endoplasmic reticulum] => YBR235W_COP_coated [cytoplasm]

3669. YBR235W_COPII_common_ERGLA_Ypt1p_Uso1p_bug1p_Bet3p_Bet5p_Trs20p_Trs23p_Trs31p_Trs33p COPII fusion
   H2O [cytoplasm] + GTP [cytoplasm] + YBR235W_COP_coated [cytoplasm] => H+ [cytoplasm] + phosphate [cytoplasm] + GDP [cytoplasm] + YBR235W [Golgi]

3670. YBR235W mature CPYI Gga1p Gga2p Arf1p Apl4p Apl2p Apm1p Aps1p Chc1p Clc1p Pep12p Vps45p Vps5p Swa2p
   4 H2O [cytoplasm] + 4 GTP [cytoplasm] + YBR235W_mature [Golgi] => 4 H+ [cytoplasm] + 4 phosphate [cytoplasm] + 4 GDP [cytoplasm] + YBR235W_mature_CPY_G1 [vacuole]